AGORA2 Enterococcus faecium E1258: Galactose metabolism
Organism: Enterococcus faecium E1258
10 reactions and 12 genes.

1. 6-phospho-beta-galactosidase, EC 3.2.1.85
   Water + Lactose 6-phosphate ⇌ 6-Phospho-D-galactose + D-glucose  (cytosol)

2. 6-phospho-beta-galactosidase, EC 3.2.1.85
   Water + Lactose 6-phosphate ⇌ 6-Phospho-D-galactose + beta D-glucose  (cytosol)
   Genes: OGW_RS18620
   MetaNetX MNXR59466

3. galactose-6-phosphate isomerase, EC 5.3.1.26
   6-Phospho-D-galactose ⇌ D-Tagatose 6-phosphate  (cytosol)
   Genes: OGW_RS18590 or OGW_RS18595
   MetaNetX MNXR55526

4. b-galactosidase, EC 3.2.1.23
   Water + Lactose → D-Galactose + D-glucose  (cytosol)
   Genes: OGW_RS06395 or OGW_RS06390
   MetaNetX MNXR93705

5. Galactokinase, EC 2.7.1.6
   ATP + D-Galactose → ADP + D-galactopyranose 1-phosphate + proton  (cytosol)
   Genes: OGW_RS09520
   MetaNetX MNXR32659

6. Galactose-1-Phosphate Uridylyltransferase, EC 2.7.7.10, 2.7.7.64
   D-galactopyranose 1-phosphate + proton + UTP ⇌ Diphosphate + UDP-D-galactose(2-)  (cytosol)
   Genes: OGW_RS06875
   Rhea 14212; KEGG R00502; MetaNetX MNXR100014

7. UDPglucose 4-Epimerase, EC 5.1.3.2
   UDPglucose ⇌ UDP-D-galactose(2-)  (cytosol)
   Genes: OGW_RS15145 or OGW_RS06880
   KEGG R00291; MetaNetX MNXR105057

8. UDPglucose-Hexose-1-Phosphate Uridylyltransferase, EC 2.7.7.12
   D-galactopyranose 1-phosphate + UDPglucose ⇌ D-Glucose 1-phosphate + UDP-D-galactose(2-)  (cytosol)
   KEGG R00955; MetaNetX MNXR105090

9. UTP-Glucose-1-Phosphate Uridylyltransferase, EC 2.7.7.9
   D-Glucose 1-phosphate + proton + UTP ⇌ Diphosphate + UDPglucose  (cytosol)
   Genes: OGW_RS07855 or OGW_RS16360
   MetaNetX MNXR69105

10. Tagatose-bisphosphate aldolase, EC 4.1.2.40
   D-Tagatose 1,6-biphosphate ⇌ Dihydroxyacetone phosphate + Glyceraldehyde 3-phosphate  (cytosol)
   Genes: OGW_RS18605
   MetaNetX MNXR51075

Genes: OGW_RS18620, OGW_RS18590, OGW_RS18595, OGW_RS09520, OGW_RS06875, OGW_RS07855, OGW_RS16360, OGW_RS06395, OGW_RS06390, OGW_RS18605, OGW_RS15145, OGW_RS06880